One subsystem of blankName (saracardoso/Metabolic_Models), a genome-scale metabolic model of Homo sapiens: 61 reactions and 39 genes.

- arachidonate + 2 O2 -> prostaglandin G2 in the endoplasmic reticulum. MAR01305 (EC 1.14.99.1), encoded by PTGS2 or PTGS1. PMID 4521806, 4776443. KEGG R01590; MetaNetX MNXR124630.
- 2 H+ + prostaglandin G2 -> H2O + prostaglandin H2 in the endoplasmic reticulum. MAR01307 (EC 1.14.99.1), encoded by PTGS2 or PTGS1. PMID 4514999. MetaNetX MNXR124631.
- prostaglandin H2 -> prostaglandin I2 in the endoplasmic reticulum. MAR01308 (EC 5.3.99.4), encoded by PTGIS. PMID 15115769. Rhea 23581, 23580; KEGG R02267; MetaNetX MNXR107419.
- 6-oxo-prostaglandin F1alpha <-> H2O + prostaglandin I2 in the endoplasmic reticulum. MAR01310, no gene assigned. PMID 10534257. KEGG R03521; MetaNetX MNXR103762.
- prostaglandin H2 -> thromboxane A2 in the endoplasmic reticulum. MAR01313 (EC 5.3.99.5), encoded by TBXAS1. PMID 7925341, 11465543. Rhea 17138, 17137; KEGG R02268; MetaNetX MNXR107420.
- H2O + thromboxane A2 <-> thromboxane B2 in the endoplasmic reticulum. MAR01315, no gene assigned. KEGG R03878; MetaNetX MNXR108496.
- 11-dehydro-thromboxane B2 + H+ + NADH <-> NAD+ + thromboxane B2 in the cytosol. NAD Dependent 11-Hydroxythromboxane B2 Dehydrogenase, no gene assigned. Rhea 52315, 52312; KEGG R05060; MetaNetX MNXR109296.
- 6-oxo-prostaglandin E1 + H+ + NADH <-> 6-oxo-prostaglandin F1alpha + NAD+ in the cytosol. MAR01319, no gene assigned.
- 6-oxo-prostaglandin F1alpha <-> H2O + prostaglandin I2 in the cytosol. MAR01318, no gene assigned. KEGG R03521; MetaNetX MNXR103762.
- 6-oxo-prostaglandin F1alpha + 2 H+ + 2 NADH <-> H2O + 2 NAD+ + prostaglandin F1alpha in the cytosol. MAR01320, no gene assigned.
- H2O + prostaglandin A2 <-> prostaglandin E2 in the cytosol. MAR01321 (EC 4.2.1.-), encoded by RPP14 or SCARF2. PMID 10200320, 234423. Rhea 50539, 50536; KEGG R02583; MetaNetX MNXR107594.
- H2O + prostaglandin B2 <-> prostaglandin E2 in the cytosol. MAR01324, no gene assigned. PMID 11447235. MetaNetX MNXR103603.
- H2O + prostaglandin-PGE2-glyceryl ester <-> glycerol + H+ + prostaglandin E2 in the cytosol. MAR01341 (EC 3.1.-.-), no gene assigned. PMID 11447235.
- H2O + prostaglandin-PGE2-1-glyceryl ester <-> glycerol + H+ + prostaglandin E2 in the cytosol. MAR01342 (EC 3.1.-.-), no gene assigned. PMID 11447235. MetaNetX MNXR103601.
- H2O + prostaglandin-PGE2-3-glyceryl ester <-> glycerol + H+ + prostaglandin E2 in the cytosol. MAR01343 (EC 3.1.-.-), no gene assigned. PMID 11447235. MetaNetX MNXR103602.
- 2-arachidonoylglycerol + H2O <-> arachidonate + glycerol + H+ in the cytosol. MAR01347 (EC 3.5.1.99), encoded by FAAH. PMID 12023533, 11585048. MetaNetX MNXR103699.
- arachidonate + ethanolamine -> anandamide + H2O in the cytosol. MAR01346 (EC 3.5.1.99), encoded by FAAH. PMID 11585048, 12023533, 12060782, 11585048. KEGG R09536; MetaNetX MNXR103590.
- arachidonate + O2- -> 12-peroxy-(5Z,8Z,10E,14Z)-eicosatetraenoate + H+ in the cytosol. MAR01364, no gene assigned. PMID 2123555.
- 12-peroxy-(5Z,8Z,10E,14Z)-eicosatetraenoate + ascorbate + O2 -> 11,15-cyclo-12,14-cycloperoxy-8-hydroperoxy-(5Z,9E)-eicosadienoate + monodehydroascorbate in the cytosol. MAR01365, no gene assigned. PMID 2123555.
- 11,15-cyclo-12,14-cycloperoxy-8-hydroperoxy-(5Z,9E)-eicosadienoate + 4 H+ <-> 11,15-cyclo-8,12,14-trihydroxy-(5Z,9E)-eicosadienoic acid + H2O in the cytosol. MAR01366, no gene assigned. PMID 2123555.
- prostaglandin A2 <-> prostaglandin C2 in the cytosol. MAR01322 (EC 5.3.-.-), no gene assigned. PMID 234423. Rhea 50543, 50540; KEGG R05056; MetaNetX MNXR103969.
- prostaglandin B2 <-> prostaglandin C2 in the cytosol. MAR01323 (EC 5.3.3.9), no gene assigned. PMID 234423. Rhea 50547, 50544; KEGG R05057; MetaNetX MNXR103970.
- 15-keto-prostaglandin F2alpha + H+ + NADH <-> NAD+ + prostaglandin F2alpha in the cytosol. MAR01328, no gene assigned. KEGG R02683; MetaNetX MNXR107665.
- NAD+ + prostaglandin F2alpha -> H+ + NADH + prostaglandin H2 in the cytosol. MAR01325 (EC 1.1.1.188), encoded by AKR1C3. KEGG R02264; MetaNetX MNXR107416.
- prostaglandin H2 -> prostaglandin E2 in the cytosol. MAR01312 (EC 5.3.99.3), encoded by PTGES3 or PTGES2 or PTGES. PMID 10922363. Rhea 12894, 12893; KEGG R02265; MetaNetX MNXR107417.
- prostaglandin H2 -> prostaglandin D2 in the cytosol. MAR01330 (EC 5.3.99.2), encoded by PTGDS or HPGDS. Rhea 10601, 10600; KEGG R02266; MetaNetX MNXR107418.
- H+ + NADPH + prostaglandin D2 <-> NADP+ + prostaglandin F2alpha in the cytosol. MAR01329 (EC 1.1.1.188), encoded by AKR1C3. Rhea 10143, 10140; KEGG R02684; MetaNetX MNXR107666.
- NADP+ + prostaglandin F2alpha -> H+ + NADPH + prostaglandin H2 in the cytosol. MAR01326 (EC 1.1.1.188), encoded by AKR1C3. PMID 12543809, 7948008. Rhea 45313, 45312; KEGG R02264; MetaNetX MNXR107416.
- 12(S)-HHT + H+ + malonic-dialdehyde <-> prostaglandin H2 in the cytosol. MAR01339 (EC 5.3.99.5), encoded by TBXAS1. PMID 6812567, 6440597, 11097184, 6440597. MetaNetX MNXR103501.
- NADP+ + prostaglandin F2alpha -> H+ + NADPH + prostaglandin E2 in the cytosol. MAR01327 (EC 1.1.1.184, 1.1.1.189), encoded by DHRS4 or CBR1 or CBR3 or AKR1C3. Rhea 24509, 24508; KEGG R02581; MetaNetX MNXR107593.
- H2O + prostaglandin J2 <-> prostaglandin D2 in the cytosol. MAR01332, no gene assigned. PMID 9755286, 10200320, 10200320, 11786541, 8521498, 8521498, 11786541. Rhea 50559, 50556; KEGG R02801; MetaNetX MNXR103606, MNXR107733.
- 15-deoxy-PGD2 + H2O <-> prostaglandin D2 in the cytosol. MAR01334, no gene assigned. PMID 8521498, 11786541. MetaNetX MNXR103895.
- 15-dehydro-prostaglandin D2 + H+ + NADPH <-> NADP+ + prostaglandin D2 in the cytosol. MAR01336, no gene assigned. KEGG R02800; MetaNetX MNXR107732.
- 15-deoxy-delta-12,14-PGD2 + H2O <-> prostaglandin D2 in the cytosol. MAR01338, no gene assigned.
- 9-deoxy-delta12-PGD2 + H2O <-> 2 H+ + prostaglandin D2 in the cytosol. MAR01383, no gene assigned. PMID 9755286. MetaNetX MNXR103953.
- H2O + prostaglandin J2 <-> prostaglandin D2 in the endoplasmic reticulum. MAR01333, no gene assigned. PMID 9755286, 10200320, 10200320, 11786541, 8521498, 8521498, 11786541. Rhea 50559, 50556; KEGG R02801; MetaNetX MNXR103606, MNXR107733.
- delta-12-prostaglandin J2 + H2O <-> prostaglandin D2 in the endoplasmic reticulum. MAR01335, no gene assigned. PMID 9755286. KEGG R02801; MetaNetX MNXR103947.
- 13,14-dihydro-15-keto-PGD2 <-> 15-dehydro-prostaglandin D2 + 2 H+ in the cytosol. MAR01337, no gene assigned.
- 15-oxo-prostaglandin E2-glyceryl ester + H+ + NADPH <-> NADP+ + prostaglandin-PGE2-glyceryl ester in the cytosol. MAR01344 (EC 1.1.1.141), encoded by HPGD.
- H2O + prostaglandin-PGB2-glyceryl ester <-> prostaglandin-PGE2-glyceryl ester in the cytosol. MAR01345, no gene assigned. PMID 11447235. MetaNetX MNXR103604.
- 2-arachidonoylglycerol + O2 -> 12-hydroperoxyeicosatetraenoate-glyceryl-ester in the cytosol. MAR01350 (EC 1.14.99.1), encoded by PTGS2 or PTGS1. PMID 12244105. MetaNetX MNXR103599.
- GSH + prostaglandin A2 <-> S-(PGA2)-glutathione in the cytosol. MAR01370 (EC 2.5.1.18), encoded by MGST1 or GSTO2 or GSTP1 or MGST2 or GSTT2 or GSTZ1 or GSTT2B or GSTM1 or GSTM5 or GSTM3 or MGST3 or PTGES or GSTO1 or HPGDS or GSTM4 or GSTA4 or GSTA3 or GSTA5 or GSTK1 or GSTM2 or GSTA1 or GSTA2. PMID 9755286. MetaNetX MNXR103959.
- 15-deoxy-delta-12,14-PGJ2 + H2O <-> delta-12-prostaglandin J2 in the cytosol. MAR01374, no gene assigned. KEGG R07067; MetaNetX MNXR110775.
- delta-12-prostaglandin J2 <-> prostaglandin J2 in the cytosol. MAR01373, no gene assigned. KEGG R05058; MetaNetX MNXR103894.
- GSH + prostaglandin J2 <-> S-(PGJ2)-glutathione in the cytosol. MAR01367 (EC 1.1.1.188, 2.5.1.18), encoded by MGST1 or GSTO2 or GSTP1 or MGST2 or GSTT2 or GSTZ1 or GSTT2B or GSTM1 or GSTM5 or GSTM3 or MGST3 or PTGES or GSTO1 or HPGDS or GSTM4 or GSTA4 or GSTA3 or GSTA5 or AKR1C3 or GSTK1 or GSTM2 or GSTA1 or GSTA2. PMID 9755286, 9755286. MetaNetX MNXR103951.
- 15-deoxy-prostaglandin J2 + H2O <-> prostaglandin J2 in the cytosol. MAR01375, no gene assigned. PMID 10200320, 8521498, 11786541. MetaNetX MNXR103607.
- 15-deoxy-prostaglandin J2 + H2O <-> delta-12-prostaglandin J2 in the cytosol. MAR01376, no gene assigned. PMID 11786541, 8521498, 11786541, 8521498. MetaNetX MNXR103896.
- delta-12-prostaglandin J2 + GSH <-> S-(9-deoxy-delta9,12-PGD2)-glutathione in the cytosol. MAR01379 (EC 2.5.1.18), encoded by MGST1 or GSTO2 or GSTP1 or MGST2 or GSTT2 or GSTZ1 or GSTT2B or GSTM1 or GSTM5 or GSTM3 or MGST3 or PTGES or GSTO1 or HPGDS or GSTM4 or GSTA4 or GSTA3 or GSTA5 or GSTK1 or GSTM2 or GSTA1 or GSTA2. PMID 9755286. MetaNetX MNXR103952.
- H+ + NADPH + S-(9-deoxy-delta9,12-PGD2)-glutathione <-> NADP+ + S-(11-OH-9-deoxy-delta9,12-PGD2)-glutathione in the cytosol. MAR01382 (EC 1.1.1.188), encoded by AKR1C3. PMID 9755286. MetaNetX MNXR103954.
- 9-deoxy-delta12-PGD2 + GSH <-> S-(9-deoxy-delta12-PGD2)-glutathione in the cytosol. MAR01384 (EC 2.5.1.18), encoded by MGST1 or GSTO2 or GSTP1 or MGST2 or GSTT2 or GSTZ1 or GSTT2B or GSTM1 or GSTM5 or GSTM3 or MGST3 or PTGES or GSTO1 or HPGDS or GSTM4 or GSTA4 or GSTA3 or GSTA5 or GSTK1 or GSTM2 or GSTA1 or GSTA2. PMID 9755286. MetaNetX MNXR103950.
- H+ + NADPH + S-(9-deoxy-delta12-PGD2)-glutathione <-> NADP+ + S-(11-hydroxy-9-deoxy-delta12-PGD2)-glutathione in the cytosol. MAR01387 (EC 1.1.1.188), encoded by AKR1C3. PMID 9755286. MetaNetX MNXR103955.
- dihomo-gamma-linolenate + O2 -> 15-HpETrE in the cytosol. MAR01388 (EC 1.13.11.33), encoded by ALOX15 or ALOX15B.
- 15(S)-HETrE + H2O <-> 15-HpETrE + 2 H+ in the cytosol. MAR01389, no gene assigned. PMID 10617998, 1329675. MetaNetX MNXR103972.
- dihomo-gamma-linolenate + 2 O2 -> prostaglandin G1 in the cytosol. MAR01390 (EC 1.14.99.1), encoded by PTGS2 or PTGS1. PMID 9115911, 9732298. MetaNetX MNXR103973.
- dihomo-gamma-linolenate + 2 O2 -> prostaglandin G1 in the endoplasmic reticulum. MAR01391 (EC 1.14.99.1), encoded by PTGS2 or PTGS1. PMID 9115911, 9732298. MetaNetX MNXR103973.
- 2 H+ + prostaglandin G1 <-> H2O + prostaglandin H1 in the endoplasmic reticulum. MAR01393 (EC 1.14.99.1), encoded by PTGS2 or PTGS1.
- H2O + prostaglandin A1 <-> prostaglandin E1 in the cytosol. MAR01395 (EC 4.2.1.-), encoded by RPP14 or SCARF2. PMID 234423. Rhea 50551, 50548; MetaNetX MNXR103971.
- prostaglandin E1 <-> prostaglandin H1 in the cytosol. MAR01394 (EC 5.3.99.3), encoded by PTGES3 or PTGES2 or PTGES. PMID 9732298, 9115911. Rhea 50439, 50436; MetaNetX MNXR103985.
- GSH + prostaglandin A1 <-> S-(PGA1)-glutathione in the cytosol. MAR01398 (EC 2.5.1.18), encoded by MGST1 or GSTO2 or GSTP1 or MGST2 or GSTT2 or GSTZ1 or GSTT2B or GSTM1 or GSTM5 or GSTM3 or MGST3 or PTGES or GSTO1 or HPGDS or GSTM4 or GSTA4 or GSTA3 or GSTA5 or GSTK1 or GSTM2 or GSTA1 or GSTA2. PMID 9755286. MetaNetX MNXR103961.
- prostaglandin A1 <-> prostaglandin C1 in the cytosol. MAR01401 (EC 5.3.3.9), no gene assigned. PMID 234423. Rhea 10463, 10460; KEGG R04565; MetaNetX MNXR103960.
- prostaglandin B1 <-> prostaglandin C1 in the cytosol. MAR01402 (EC 5.3.3.9), no gene assigned. PMID 234423. Rhea 50555, 50552; MetaNetX MNXR103968.

Genes: PTGS2, PTGS1, PTGIS, PTGES3, PTGES2, PTGES, TBXAS1, RPP14, SCARF2, AKR1C3, DHRS4, CBR1, CBR3, PTGDS, HPGDS, HPGD, FAAH, MGST1, GSTO2, GSTP1, MGST2, GSTT2, GSTZ1, GSTT2B, GSTM1, GSTM5, GSTM3, MGST3, GSTO1, GSTM4, GSTA4, GSTA3, GSTA5, GSTK1, GSTM2, GSTA1, GSTA2, ALOX15, ALOX15B

Subsystem: Prostaglandin biosynthesis